Cardiolipin Biosynthesis CL(i-13:0/i-13:0/a-17:0/18:2(9Z,11Z)) (SMP0057260, PW058181)

Organism: Homo sapiens
Category: Disease

Summary
Cardiolipin (CL) is an important component of the inner mitochondrial membrane where it constitutes about 20% of the total lipid composition. It is essential for the optimal function of numerous enzymes that are involved in mitochondrial energy metabolism. (Wikipedia) Cardiolipin biosynthesis occurs mainly in the mitochondria, but there also exists an alternative synthesis route for CDP-diacylglycerol that takes place in the endoplasmic reticulum. This second route may supplement this pathway. All membrane-localized enzymes are coloured dark green in the image. First, dihydroxyacetone phosphate (or glycerone phosphate) from glycolysis is used by the cytosolic enzyme glycerol-3-phosphate dehydrogenase [NAD(+)] to synthesize sn-glycerol 3-phosphate. Second, the mitochondrial outer membrane enzyme glycerol-3-phosphate acyltransferase esterifies an acyl-group to the sn-1 position of sn-glycerol 3-phosphate to form 1-acyl-sn-glycerol 3-phosphate (lysophosphatidic acid or LPA). Third, the enzyme 1-acyl-sn-glycerol-3-phosphate acyltransferase converts LPA into phosphatidic acid (PA or 1,2-diacyl-sn-glycerol 3-phosphate) by esterifying an acyl-group to the sn-2 position of the glycerol backbone. PA is then transferred to the inner mitochondrial membrane to continue cardiolipin synthesis. Fourth, magnesium-dependent phosphatidate cytidylyltransferase catalyzes the conversion of PA into CDP-diacylglycerol. Fifth, CDP-diacylglycerol--glycerol-3-phosphate 3-phosphatidyltransferase synthesizes phosphatidylglycerophosphate (PGP). Sixth, phosphatidylglycerophosphatase and protein-tyrosine phosphatase dephosphorylates PGP to form phosphatidylglycerol (PG). Last, cardiolipin synthase catalyzes the synthesis of cardiolipin by transferring a phosphatidyl group from a second CDP-diacylglycerol to PG. It requires a divalent metal cation cofactor. Newly synthesized cardiolipins undergo remodeling, a process carried out by the enzyme tafazzin. A mutated tafazzin gene disrupts this post-synthetic remodeling and causes Barth syndrome (BTHS), an X-linked human disease (PMID: 16973164). BTHS patients seem to lack acyl specificity and consequently, many potential cardiolipin species can exist (PMID: 16226238).

Steps
1. NADH + Dihydroxyacetone phosphate + Hydrogen Ion => NAD + Glycerol 3-phosphate; catalyst: Glycerol-3-phosphate dehydrogenase [NAD(+)], cytoplasmic (GPD1)
2. Isotridecanoyl-CoA + Glycerol 3-phosphate => Coenzyme A + LPA(i-13:0/0:0); catalyst: Glycerol-3-phosphate acyltransferase 1, mitochondrial (GPAM)
3. LPA(i-13:0/0:0) + Isotridecanoyl-CoA => Coenzyme A + PA(i-13:0/i-13:0); catalyst: 1-acyl-sn-glycerol-3-phosphate acyltransferase epsilon (AGPAT5)
4. Cytidine triphosphate + PA(i-13:0/i-13:0) => CDP-DG(i-13:0/i-13:0) + Pyrophosphate; catalyst: Phosphatidate cytidylyltransferase 2 (CDS2); EC 2.7.7.41
5. CDP-DG(i-13:0/i-13:0) + Glycerol 3-phosphate => Cytidine monophosphate + PGP(i-13:0/i-13:0); catalyst: CDP-diacylglycerol--glycerol-3-phosphate 3-phosphatidyltransferase, mitochondrial (PGS1); EC 2.7.8.5
6. Water + PGP(i-13:0/i-13:0) => Phosphate + PG(i-13:0/i-13:0); catalyst: Phosphatidylglycerophosphatase and protein-tyrosine phosphatase 1 (PTPMT1)
7. CDP-DG(a-17:0/18:2(9Z,11Z)) + PG(i-13:0/i-13:0) => Cytidine monophosphate + CL(i-13:0/i-13:0/a-17:0/18:2(9Z,11Z)); catalyst: Cardiolipin synthase (CRLS1)

Linked pathways
Glycolysis via Dihydroxyacetone phosphate

Proteins
Phosphatidate cytidylyltransferase 2 (CDS2, O95674); Cardiolipin synthase (CRLS1, Q9UJA2); CDP-diacylglycerol--glycerol-3-phosphate 3-phosphatidyltransferase, mitochondrial (PGS1, Q32NB8); Glycerol-3-phosphate acyltransferase 1, mitochondrial (GPAM, Q9HCL2); Glycerol-3-phosphate dehydrogenase [NAD(+)], cytoplasmic (GPD1, P21695); Phosphatidylglycerophosphatase and protein-tyrosine phosphatase 1 (PTPMT1, Q8WUK0); 1-acyl-sn-glycerol-3-phosphate acyltransferase epsilon (AGPAT5, Q9NUQ2)

Metabolites
CDP-DG(a-17:0/18:2(9Z,11Z)); CDP-DG(i-13:0/i-13:0); CL(i-13:0/i-13:0/a-17:0/18:2(9Z,11Z)); Coenzyme A; Cytidine monophosphate; Cytidine triphosphate; Dihydroxyacetone phosphate; Glycerol 3-phosphate; Hydrogen Ion; Isotridecanoyl-CoA; LPA(i-13:0/0:0); NAD; NADH; PA(i-13:0/i-13:0); PG(i-13:0/i-13:0); PGP(i-13:0/i-13:0); Phosphate; Pyrophosphate; Water

References
PMID 16678169, PMID 21173190, PMID 22409430, PMID 18238778, PMID 16460752, PMID 24549054, PMID 7772607, PMID 14702039, PMID 17974005